One subsystem of blankName (JBiaggi/GECKO), a genome-scale metabolic model of Yarrowia lipolytica CLIB122: 151 reactions and 1 gene.

- raffinose [extracellular] + 73.4131 prot_Q6C2U0 [cytoplasm] => melibiose [extracellular] + D-fructose [extracellular]. raffinose invertase, encoded by YALI0F05192g.
Boundary reactions, extracellular, leaves the system: (1-3)-beta-D-glucan; (R)-lactate; (R)-mevalonate; (S)-lactate; 2-isopropylmalate; carbon dioxide; citrate; L-glycine; L-alanine; L-arabinitol; L-asparagine; L-aspartate; L-glutamate; L-lysine; L-serine; L-threonine; myo-inositol; palmitate; stearate; succinate; urea.
Boundary reactions, extracellular, closed by default: (R)-carnitine; (R)-pantothenate; (R,R)-2,3-butanediol; (S)-malate; 1-(sn-glycero-3-phospho)-1D-myo-inositol; 1-acylglycerophosphocholine; 2'-deoxyadenosine; 2'-deoxyguanosine; 2'-deoxyinosine; 2'-deoxyuridine; 2-oxoglutarate; 4-aminobenzoate; 5-aminolevulinate; 5-formyltetrahydrofolic acid; 7,8-diaminononanoate; 8-amino-7-oxononanoate; 9H-xanthine; acetaldehyde; acetate; adenine; adenosine 3',5'-bismonophosphate; adenosine; allantoate; allantoin; trehalose; alpha-D-glucosamine 6-phosphate; bicarbonate; biotin; choline; cytidine; cytosine; D-arabinose; D-fructose; D-galactose; D-galacturonate; D-glucitol; D-glucose; D-mannose; D-ribose; D-xylose; decanoate; deoxycytidine; dTTP; episterol; ergosterol; ethanol; ethanolamine; fecosterol; FMN; folate; formate; fumarate; gamma-aminobutyrate; glutathione disulfide; glutathione; glycolaldehyde; glyoxylate; guanine; guanosine; hexadecanal; hypoxanthine; inosine; iron; isoamyl acetate; isoamylol; L-arabinose; L-arginine; L-cysteine; L-glucitol; L-glutamine; L-histidine; L-homoserine; L-isoleucine; L-leucine; L-methionine; L-phenylalanine; L-proline; L-sorbose; L-tryptophan; L-tyrosine; L-valine; lanosterol; laurate; maltose; nicotinate; NMN; octanoate; ornithine; oxaloacetate; palmitoleate; pectin; potassium_K.H; putrescine; pyridoxine; pyruvate; riboflavin; S-adenosyl-L-methionine; S-methyl-L-methionine; sn-glycero-3-phosphocholine; sodium_Na.H; spermidine; spermine; sucrose; sulphite; taurine; TDP; thiamine; TMP; thymidine; uracil; uridine; xanthosine; xylitol; zymosterol; 14-demethyllanosterol; ergosta-5,7,22,24(28)-tetraen-3beta-ol; butyrate; hexanoate; oleate; myristate; raffinose; melibiose.
Boundary reactions, extracellular, both ways: ammonium; glycerol; H+_p+1; oxygen; phosphate; sulphate; H2O.

Subsystem: Exchange